AGORA 1.03 Bacteroides oleiciplenus YIT 12058: Reactions with no subsystem
Organism: Bacteroides oleiciplenus YIT 12058
11 reactions and 31 genes.

1. ATP synthase (four protons for one ATP) (ATPS4)
   ADP [cytosol] + 4 H+ [extracellular space] + phosphate [cytosol] -> ATP [cytosol] + H2O [cytosol] + 3 H+ [cytosol]
   Genes: (742727.4.peg.379 and 742727.4.peg.380 and 742727.4.peg.381 and 742727.4.peg.382 and 742727.4.peg.383 and 742727.4.peg.384 and 742727.4.peg.386 and 742727.4.peg.387) or (742727.4.peg.5596 and 742727.4.peg.5597 and 742727.4.peg.5598 and 742727.4.peg.5599 and 742727.4.peg.5600 and 742727.4.peg.5601 and 742727.4.peg.5602)

2. cytochrome oxidase bd (ubiquinol-8: 2 protons) (CYTBD)
   2 H+ [cytosol] + 0.5 O2 [cytosol] + Ubiquinol-8 [cytosol] -> H2O [cytosol] + 2 H+ [extracellular space] + Ubiquinone-8 [cytosol]
   Genes: 742727.4.peg.984 and 742727.4.peg.985

3. hydrogen:ferredoxin oxidoreductase (HYD4)
   Reduced ferredoxin -> Oxidized ferredoxin + Hydrogen  (cytosol)

4. hydrogenase (ubiquinone-8: 2 protons) (HYD1)
   Hydrogen [cytosol] + 2 H+ [cytosol] + Ubiquinone-8 [cytosol] -> 2 H+ [extracellular space] + Ubiquinol-8 [cytosol]
   Genes: unknown genes and g.27474.CDS.931 and unknown genes

5. NADH dehydrogenase (ubiquinone-8 ) (NADH5)
   H+ + NADH + Ubiquinone-8 -> NAD+ + Ubiquinol-8  (cytosol)
   Genes: g.27474.CDS.4323 or g.27474.CDS.628

6. NADH dehydrogenase (ubiquinone-8 & 3.5 protons) (NADH6), EC 1.6.5.3
   4.5 H+ [cytosol] + NADH [cytosol] + Ubiquinone-8 [cytosol] -> 3.5 H+ [extracellular space] + NAD+ [cytosol] + Ubiquinol-8 [cytosol]
   Genes: g.27474.CDS.4103 and g.27474.CDS.4859 and unknown gene and g.27474.CDS.4103 and unknown gene and g.27474.CDS.4298 and g.27474.CDS.3969 and g.27474.CDS.4173 and unknown gene and g.27474.CDS.4543 and g.27474.CDS.4064 and g.27474.CDS.4144 and g.27474.CDS.4911 and g.27474.CDS.4309

7. NADH dehydrogenase (demethylmenaquinone-8 & 0 protons) (NADH9)
   2-Demethylmenaquinone 8 + H+ + NADH -> 2-Demethylmenaquinol 8 + NAD+  (cytosol)
   Genes: g.27474.CDS.628 or g.27474.CDS.4323

8. Cytochrome c nitrite reductase (NTRIR5)
   6 Ferricytochrome c + 2 H2O + Ammonium <-> 6 Ferrocytochrome C + 8 H+ + Nitrite  (cytosol)
   Genes: g.27474.CDS.2927

9. cytochrome oxidase bd (menaquinol-8: 2 protons) (CYTBD2)
   2 H+ [cytosol] + Menaquinol 8 [cytosol] + 0.5 O2 [cytosol] -> H2O [cytosol] + 2 H+ [extracellular space] + Menaquinone 8 [cytosol]
   Genes: 742727.4.peg.984 and 742727.4.peg.985

10. NADH dehydrogenase (menaquinone-8 & 0 protons) (NADH10)
   H+ + Menaquinone 8 + NADH -> Menaquinol 8 + NAD+  (cytosol)
   Genes: g.27474.CDS.4323 or g.27474.CDS.628

11. biomass297
   0.0030965 10-Formyltetrahydrofolate + 0.0030965 2-Demethylmenaquinone 8 + 0.0030965 5-Methyltetrahydrofolate + 0.0030965 acyl carrier protein + 0.025011 Peptidoglycan polymer (n subunits) + 0.0030965 Adenosylcobalamin + 0.42793 L-alanine + 0.0030965 S-Adenosyl-L-methionine + 0.2467 L-argininium(1+) + 0.20083 L-asparagine + 0.20083 L-aspartate(1-) + 40.1102 ATP + 0.0030965 calcium(2+) + 0.0030965 Chloride + 0.010648 cardiolipin (tetraoctadecanoyl, n-C18:0) + 0.010648 cardiolipin (14-methyl-hexadecanoyl, anteiso-C17) + 0.010648 cardiolipin (15-methyl-hexadecanoyl, iso-C17) + 0.0030965 CoA + 0.0030965 Co2+ + 0.025011 core oligosaccharide lipid A + 0.084104 CTP + 0.0030965 Cu2+ + 0.076146 L-cysteine + 0.018109 dATP + 0.013934 dCTP + 0.013934 dGTP + DNA replication + 0.018109 dTTP + 0.0030965 FAD + 0.0030965 Fe2+ + 0.0030965 Fe3+ + 0.21909 L-glutamine + 0.21909 L-glutamate(1-) + 0.50987 Glycine + 0.0030965 Reduced glutathione + 0.13541 GTP + 35.5403 H2O + 0.079264 L-histidine + 0.2418 L-isoleucine + 0.0030965 potassium + 0.37539 L-leucine + 0.28544 L-lysinium(1+) + 0.1278 L-methionine + 0.0030965 magnesium + 0.0030965 Mn2+ + 0.0030965 Menaquinone 8 + 0.0030965 NAD+ + 0.0030965 NADP+ + 0.010648 phosphatidylethanolamine (dioctadecanoyl, n-C18:0) + 0.010648 Phosphatidylethanolamine (14-methyl-hexadecanoyl, anteiso-C17) + 0.010648 Phosphatidylethanolamine (15-methyl-hexadecanoyl, iso-C17) + 0.010648 Phosphatidylglycerol (dioctadecanoyl, n-C18:0) + 0.010648 Phosphatidylglycerol (14-methyl-hexadecanoyl, anteiso-C17) + 0.010648 Phosphatidylglycerol (15-methyl-hexadecanoyl, iso-C17) + 0.15452 L-phenylalanine + 0.0030965 Protoheme + 0.18435 L-proline + Protein biosynthesis + 0.0030965 Putrescine + 0.0030965 Pyridoxal 5-phosphate + 0.0030965 Ubiquinone-8 + 0.0030965 Riboflavin + RNA transcription + 0.17946 L-serine + 0.0030965 Siroheme + 0.0030965 sulfate + 0.0030965 Spermidine + 0.0030965 5,6,7,8-Tetrahydrofolate + 0.0030965 Thiamine diphosphate + 0.21107 L-threonine + 0.047202 L-tryptophan + 0.12068 L-tyrosine + 0.025011 Undecaprenyl diphosphate + 0.090832 UTP + 0.35223 L-valine + 0.0030965 Zinc -> 0.025011 Peptidoglycan polymer (n-1 subunits) + 40 ADP + 0.0030965 apoprotein + Produced biomass + 0.0030965 Cobinamide + 0.0030965 5,6-Dimethylbenzimidazole + 40 H+ + 39.9969 phosphate + 0.48461 Diphosphate  (cytosol)

Genes: 742727.4.peg.379, 742727.4.peg.380, 742727.4.peg.381, 742727.4.peg.382, 742727.4.peg.383, 742727.4.peg.384, 742727.4.peg.386, 742727.4.peg.387, 742727.4.peg.5596, 742727.4.peg.5597, 742727.4.peg.5598, 742727.4.peg.5599, 742727.4.peg.5600, 742727.4.peg.5601, 742727.4.peg.5602, 742727.4.peg.984, 742727.4.peg.985, g.27474.CDS.931, g.27474.CDS.4323, g.27474.CDS.628, g.27474.CDS.4103, g.27474.CDS.4859, g.27474.CDS.4298, g.27474.CDS.3969, g.27474.CDS.4173, g.27474.CDS.4543, g.27474.CDS.4064, g.27474.CDS.4144, g.27474.CDS.4911, g.27474.CDS.4309, g.27474.CDS.2927